One subsystem of Sinorhizobium_meliloti_BL225C_SEED_model (diCenzo-GC/S_meliloti_pSymA_swapping), a genome-scale metabolic model of Sinorhizobium meliloti BL225C: 10 reactions and 7 genes.
The model file names no subsystems; reactions are grouped by the subsystem or pathway that their identifiers have in BiGG, VMH, KEGG or MetaCyc, so a group may be only a fragment of its pathway.

reaction | equation | compartment | EC | gene rule | PMID
2 3 Dihydroxy 3 methylpentanoate hydro lyase | 2,3-Dihydroxy-3-methylvalerate => 3MOP + H2O | cytosol_0 | 4.2.1.9 | Annotated_BL225C.CDS.9790 | -
3-Isopropylmalate:NAD+ oxidoreductase | NAD + 3-Isopropylmalate <=> 2-isopropyl-3-oxosuccinate + H+ + NADH | cytosol_0 | 1.1.1.85 | Annotated_BL225C.CDS.10212 | -
2-Oxo-4-methyl-3-carboxypentanoate decarboxylation | 2-isopropyl-3-oxosuccinate + H+ => CO2 + 4MOP | cytosol_0 | - | unknown gene | -
2 3 Dihydroxy 3 methylpentanoate NADP oxidoreductase | NADP + 2,3-Dihydroxy-3-methylvalerate <=> H+ + (R)-3-Hydroxy-3-methyl-2-oxopentanoate + NADPH | cytosol_0 | 1.1.1.86 | Annotated_BL225C.CDS.9019 | -
(S)-2-Aceto-2-hydroxybutanoate:NADP+ oxidoreductase (isomerizing) | 2-Aceto-2-hydroxybutanoate <=> (R)-3-Hydroxy-3-methyl-2-oxopentanoate | cytosol_0 | 5.4.99.3 | Annotated_BL225C.CDS.9019 | -
L-Valine:pyruvate aminotransferase | Pyruvate + L-Valine <=> 3-Methyl-2-oxobutanoate + L-Alanine | cytosol_0 | 2.6.1.66 | Annotated_BL225C.CDS.8088 | -
3-Carboxy-3-hydroxy-4-methylpentanoate 3-methyl-2-oxobutanoate-lyase | 3-Methyl-2-oxobutanoate + H2O + Acetyl-CoA => H+ + 2-Isopropylmalate + CoA | cytosol_0 | 4.1.3.12 | Annotated_BL225C.CDS.9339 | -
2-Isopropylmalate hydro-lyase | 2-Isopropylmalate <=> 2-Isopropylmaleate + H2O | cytosol_0 | 4.2.1.33 | Annotated_BL225C.CDS.10082 or Annotated_BL225C.CDS.10111 | -
3-Isopropylmalate hydro-lyase | 3-Isopropylmalate <=> 2-Isopropylmaleate + H2O | cytosol_0 | 4.2.1.33 | Annotated_BL225C.CDS.10111 and Annotated_BL225C.CDS.10082 | -
2 3 Dihydroxy 3 methylbutanoate NADP oxidoreductase | NADP + 2,3-Dihydroxy-isovalerate <=> H+ + 2-Oxo-3-hydroxyisovalerate + NADPH | cytosol_0 | 1.1.1.86 | Annotated_BL225C.CDS.9019 | -

Subsystem: Valine, leucine and isoleucine biosynthesis